Generated by homology with MetaCyc database (JunGeng/Microbiota-D3): formaldehyde assimilation I (serine pathway)
Organism: [Ruminococcus] lactaris ATCC 29176
3 reactions and 4 genes.

reaction | equation | compartment | EC | gene rule | PMID
serine hydroxymethyltransferase;5,10-methylenetetrahydrofolate:glycine hydroxymethyltransferase | L-serine + H4PteGlun ⇌ glycine + (-)CH2H4folate + H2O | system | 2.1.2.1 | glyA | -
glycerate 2-kinase | ATP + (R)-glycerate → 2-phospho-D-glycerate + ADP + H+ | system | 2.7.1.165 | NQ541_RS11105 | -
enolase;phosphoglycerate enolase;phosphopyruvate hydratase | 2-phospho-D-glycerate ⇌ phosphoenolpyruvate + H2O | system | 4.2.1.11 | eno or WP_005612618.1 | -

Genes: glyA, NQ541_RS11105, eno, WP_005612618.1